pyruvate fermentation to butanol I in an organism or community that the file does not name
Subsystem of 180_genome (pavan-kumar-s/community_modelling), a genome-scale metabolic model of an organism or community that the file does not name. It holds 32 reactions and 23 genes.

reaction | equation | compartment | EC | gene rule | PMID
Acetyl-CoA:acetyl-CoA C-acetyltransferase | 2 Acetyl-CoA <-> CoA + Acetoacetyl-CoA | cytosol | 2.3.1.16, 2.3.1.9 | NODE_1_477156_478352 or NODE_1_1664651_1663479 | -
(S)-3-Hydroxybutanoyl-CoA:NAD+ oxidoreductase | NAD + (S)-3-Hydroxybutyryl-CoA <-> H+ + NADH + Acetoacetyl-CoA | cytosol | 1.1.1.35 | NODE_1_1842320_1841475 or NODE_1_478629_479453 | -
Ethanol:NADP+ oxidoreductase | NADP + Ethanol <-> H+ + NADPH + Acetaldehyde | cytosol | 1.1.1.2 | NODE_1_1359007_1357883 | -
Glycerol:NADP+ oxidoreductase | NADP + Glycerol <-> H+ + NADPH + D-Glyceraldehyde | cytosol | 1.1.1.2 | NODE_1_1359007_1357883 or NODE_1_853957_853154 | -
butanal:NAD+ oxidoreductase (CoA-acylating) | NAD + CoA + Butanal <-> H+ + NADH + Butyryl-CoA | cytosol | 1.2.1.57 | NODE_1_1233389_1230780 | -
butanal:NADP+ oxidoreductase (CoA-acylating) | NADP + CoA + Butanal <-> H+ + NADPH + Butyryl-CoA | cytosol | 1.2.1.57 | NODE_1_1233389_1230780 | -
butanoyl-CoA:acetyl-CoA C-butanoyltransferase | Acetyl-CoA + Butyryl-CoA <-> CoA + 3-Oxohexanoyl-CoA | cytosol | 2.3.1.9, 2.3.1.16 | NODE_1_1664645_1663482 or NODE_1_477156_478349 | -
(S)-Hydroxyhexanoyl-CoA:NAD+ oxidoreductase | NAD + (S)-Hydroxyhexanoyl-CoA <-> H+ + NADH + 3-Oxohexanoyl-CoA | cytosol | 1.1.1.35 | NODE_1_1842320_1841475 or NODE_1_2177099_2175297 or NODE_1_478629_479453 | -
indole-3-ethanol:NADP+ oxidoreductase | NADP + Tryptophol <-> H+ + NADPH + Indoleacetaldehyde | cytosol | 1.1.1.2 | NODE_1_1359007_1357883 | -
(S)-3-Hydroxybutanoyl-CoA hydro-lyase | (S)-3-Hydroxybutyryl-CoA <-> H2O + Crotonyl-CoA | cytosol | 4.2.1.150 | NODE_1_1844415_1843636 or NODE_1_1845233_1844475 or NODE_1_476354_477100 | -
(3R)-3-Hydroxybutanoyl-CoA hydro-lyase | (R)-3-Hydroxybutanoyl-CoA <-> H2O + Crotonyl-CoA | cytosol | 4.2.1.150 | NODE_1_1844415_1843636 or NODE_1_1845233_1844475 or NODE_1_476354_477100 | -
rxn03874 | H2O + H+ + Crotonyl-CoA <-> 3-Hydroxybutanoyl-CoA | cytosol | 4.2.1.150 | NODE_1_1844415_1843636 or NODE_1_1845233_1844475 or NODE_1_476354_477100 | -
Butyryl-CoA dehydrogenase (Etf complex) | 2 NADH + Crotonyl-CoA + 2 Oxidizedferredoxin -> 2 NAD + Butyryl-CoA + 2 Reducedferredoxin | cytosol | 1.3.1.109 | (NODE_1_1839357_1838275 or NODE_1_491027_492007 or NODE_1_163812_164780) and NODE_1_490214_491002 and (NODE_1_489042_490163 or NODE_1_1841396_1840275 or NODE_1_161607_162743) | -
pyruvate ferredoxin oxidoreductase | H+ + CO2 + Acetyl-CoA + 2 Reducedferredoxin <-> Pyruvate + CoA + 2 Oxidizedferredoxin | cytosol | 1.2.7.1 | NODE_1_1650530_1649628 and (NODE_1_1080318_1076797 or NODE_1_1275669_1279175) | -
(S)-3-Hydroxyhexadecanoyl-CoA:NAD+ oxidoreductase | NAD + (S)-3-Hydroxyhexadecanoyl-CoA <-> H+ + NADH + 3-Oxopalmitoyl-CoA | cytosol | 1.1.1.35 | NODE_1_1842320_1841475 or NODE_1_2177099_2175297 or NODE_1_478629_479453 | -
(S)-3-Hydroxydodecanoyl-CoA:NAD+ oxidoreductase | NAD + (S)-3-Hydroxydodecanoyl-CoA <-> H+ + NADH + 3-Oxododecanoyl-CoA | cytosol | 1.1.1.35 | NODE_1_1842320_1841475 or NODE_1_2177099_2175297 or NODE_1_478629_479453 | -
(S)-Hydroxydecanoyl-CoA:NAD+ oxidoreductase | NAD + (S)-Hydroxydecanoyl-CoA <-> H+ + NADH + 3-Oxodecanoyl-CoA | cytosol | 1.1.1.35 | NODE_1_1842320_1841475 or NODE_1_2177099_2175297 or NODE_1_478629_479453 | -
(S)-Hydroxyoctanoyl-CoA:NAD+ oxidoreductase | NAD + (S)-Hydroxyoctanoyl-CoA <-> H+ + NADH + 3-Oxooctanoyl-CoA | cytosol | 1.1.1.35 | NODE_1_1842320_1841475 or NODE_1_2177099_2175297 or NODE_1_478629_479453 | -
3alpha,7alpha,24-trihydroxy-5beta-cholestanoyl-CoA:NAD+ oxidoreductase | NAD + 3alpha,7alpha,24-Trihydroxy-5beta-cholestanoyl-CoA <-> H+ + NADH + 3alpha,7alpha-Dihydroxy-5beta-24-oxocholestanoyl-CoA | cytosol | 1.1.1.35 | NODE_1_1842320_1841475 or NODE_1_478629_479453 | -
3alpha,7alpha,12alpha,24-tetrahydroxy-5beta-cholestanoyl-CoA:NAD+ oxidoreductase | NAD + 3alpha,7alpha,12alpha,24-Tetrahydroxy-5beta-cholestanoyl-CoA <-> H+ + NADH + 3alpha,7alpha,12alpha-Trihydroxy-5beta-24-oxocholestanoyl-CoA | cytosol | 1.1.1.35 | NODE_1_1842320_1841475 or NODE_1_478629_479453 | -
3alpha,7alpha,12alpha,24-tetrahydroxy-5beta-cholestanoyl-CoA:NAD+ oxidoreductase | NAD + (24R,25R)-3alpha,7alpha,12alpha,24-Tetrahydroxy-5beta-cholestan-26- oyl-CoA <-> H+ + NADH + 3alpha,7alpha,12alpha-Trihydroxy-5beta-24-oxocholestanoyl-CoA | cytosol | 1.1.1.35 | NODE_1_1842320_1841475 or NODE_1_478629_479453 | -
6-Hydroxyhexanoate:NADP+ oxidoreductase | NADP + 6-Hydroxyhexanoate <-> H+ + NADPH + 6-Oxohexanoate | cytosol | 1.1.1.2 | NODE_1_1359007_1357883 | -
(3S)-3-Hydroxyacyl-CoA:NAD+ oxidoreductase | NAD + (Hydroxymethylphenyl)succinyl-CoA <-> H+ + NADH + Benzoylsuccinyl-CoA | cytosol | 1.1.1.35 | NODE_1_1842320_1841475 or NODE_1_478629_479453 | -
(S)-3-hydroxyacyl-CoA:NAD+ oxidoreductase | H+ + NADH + 3-Oxoadipyl-CoA -> NAD + (3S)-3-Hydroxyadipyl-CoA | cytosol | 1.1.1.35 | NODE_1_1842320_1841475 or NODE_1_478629_479453 | -
(3S)-3-Hydroxyacyl-CoA:NAD+ oxidoreductase | NAD + (S)-3-Hydroxyacyl-CoA <-> H+ + NADH + 3-Oxoacyl-CoA | cytosol | 1.1.1.35 | NODE_1_1842320_1841475 or NODE_1_2177099_2175297 or NODE_1_478629_479453 | -
(S)-3-Hydroxytetradecanoyl-CoA:NAD+ oxidoreductase | H+ + NADH + 3-Oxotetradecanoyl-CoA -> NAD + (S)-3-Hydroxytetradecanoyl-CoA | cytosol | 1.1.1.35 | NODE_1_1842320_1841475 or NODE_1_2177099_2175297 or NODE_1_478629_479453 | -
rxn07680 | NAD + 3-Hydroxy-OPC8-CoA <-> H+ + NADH + 3-Oxo-OPC8-CoA | cytosol | 1.1.1.35 | NODE_1_1842320_1841475 or NODE_1_2177099_2175297 or NODE_1_478629_479453 | -
rxn07684 | NAD + 3-Hydroxy-OPC6-CoA <-> H+ + NADH + 3-Oxo-OPC6-CoA | cytosol | 1.1.1.35 | NODE_1_1842320_1841475 or NODE_1_2177099_2175297 or NODE_1_478629_479453 | -
rxn07688 | NAD + 3-Hydroxy-OPC4-CoA <-> H+ + NADH + 3-Oxo-OPC4-CoA | cytosol | 1.1.1.35 | NODE_1_1842320_1841475 or NODE_1_2177099_2175297 or NODE_1_478629_479453 | -
3-hydroxy-5-methylhex-4-enoyl-CoA:NAD+ oxidoreductase | NAD + 3-Hydroxy-5-methylhex-4-enoyl-CoA <-> H+ + NADH + 5-Methyl-3-oxo-4-hexenoyl-CoA | cytosol | 1.1.1.35 | NODE_1_1842320_1841475 or NODE_1_478629_479453 | -
3-hydroxyacyl-CoA dehydrogenase (3-oxooctadecanoyl-CoA) | NAD + (S)-3-Hydroxyoctadecanoyl-CoA -> H+ + NADH + 3-Oxostearoyl-CoA | cytosol | 1.1.1.35 | NODE_1_1842320_1841475 or NODE_1_478629_479453 | -
3-Hydroxy-2-methylpropanoate:NAD+ oxidoreductase | NAD + (2R)-3-hydroxy-2-methylpropanoate <-> H+ + NADH + (2S)-2-methyl-3-oxopropanoate | cytosol | 1.1.1.35 | NODE_1_1842320_1841475 or NODE_1_478629_479453 | -